Channel-type facilitator in Plasmodium falciparum 3D7
Subsystem of Plasmodium falciparum 3D7_GCF_000002765.6.faa (wupeng1998/PEAR), a genome-scale metabolic model of Plasmodium falciparum 3D7. It holds 1 reaction.
The model file names no subsystems; reactions are grouped by the subsystem or pathway that their identifiers have in BiGG, VMH, KEGG or MetaCyc, so a group may be only a fragment of its pathway.

Boundary reactions, cytosol, both ways: Nitrite.